Menaquinone and Phylloquinone Biosynthesis in Listeria monocytogenes EGD
Subsystem of Listeria monocytogenes EGD-e SEED model (ModelSEED/ProjectNotebooks), a genome-scale metabolic model of Listeria monocytogenes EGD. It holds 8 reactions and 9 genes.

1. Chorismate hydroxymutase (rxn01258), EC 5.4.4.2
   Chorismate ⇌ Isochorismate  (cytosol)
   Genes: peg.1668

2. 2-succinyl-5-enolpyruvyl-6-hydroxy-3-cyclohexene-1-carboxylate (rxn11702), EC 2.2.1.9
   2-Oxoglutarate + H+ + Isochorismate → CO2 + 2-Succinyl-5-enolpyruvyl-6-hydroxy-3-cyclohexene-1-carboxylate  (cytosol)
   Genes: peg.1667

3. 2-succinyl-6-hydroxy-2,4-cyclohexadiene-1-carboxylate synthase (rxn11703), EC 4.2.99.20
   2-Succinyl-5-enolpyruvyl-6-hydroxy-3-cyclohexene-1-carboxylate → Pyruvate + SHCHC  (cytosol)
   Genes: peg.1666

4. O-succinylbenzoate-CoA synthase (rxn02832), EC 4.2.1.-
   SHCHC → H2O + Succinylbenzoate  (cytosol)
   Genes: peg.2510

5. O-Succinylbenzoate:CoA ligase (AMP-forming) (rxn02831), EC 6.2.1.26
   ATP + CoA + H+ + Succinylbenzoate → PPi + AMP + Succinylbenzoyl-CoA  (cytosol)
   Genes: peg.1664

6. rxn05024, EC 4.1.3.36
   H+ + Succinylbenzoyl-CoA → H2O + 1,4-Dihydroxy-2-naphthoyl-CoA  (cytosol)
   Genes: peg.1665

7. rxn04673, EC 2.5.1.-
   1-4-Dihydroxy-2-naphthoate + Phytyl diphosphate → CO2 + PPi + H+ + Demethylphylloquinone  (cytosol)
   Genes: peg.1669

8. rxn04674, EC 2.1.1.-
   S-Adenosyl-L-methionine + Demethylphylloquinone → S-Adenosyl-homocysteine + H+ + Vitamin K1  (cytosol)
   Genes: peg.1922 or peg.631